One subsystem of NceranaePA08_1199 (maureencarey/paradigm), a genome-scale metabolic model of an organism or community that the file does not name: 16 reactions and 6 genes.
The model file names no subsystems; reactions are grouped by the subsystem or pathway that their identifiers have in BiGG, VMH, KEGG or MetaCyc, so a group may be only a fragment of its pathway.

1. Glucosamine-1-phosphate N-acetyltransferase, EC 2.3.1.157, 2.3.1.4
   Acetyl-CoA + D-Glucosamine 1-phosphate → N-Acetyl-D-glucosamine 1-phosphate + CoA + H+  (cytoplasm)
   Genes: AAJ76_100010422-t41_1-p1
   MetaNetX MNXR99841

2. UDP-N-acetylglucosamine diphosphorylase, EC 2.7.7.23
   N-Acetyl-D-glucosamine 1-phosphate + H+ + UTP → Diphosphate + UDP-N-acetyl-D-glucosamine  (cytoplasm)
   Genes: AAJ76_100010422-t41_1-p1 or AAJ76_1100063833-t41_1-p1
   MetaNetX MNXR105033

3. Mannose-1-phosphate guanylyltransferase (GDP), EC 2.7.7.22
   GDP + H+ + D-Mannose 1-phosphate → GDP-D-mannose + Phosphate  (cytoplasm)
   Genes: AAJ76_100010422-t41_1-p1
   Rhea 12908, 12905; KEGG R00883; MetaNetX MNXR101376

4. UTP-glucose-1-phosphate uridylyltransferase (irreversible), EC 2.7.7.9, 2.7.7.64
   D-Glucose 1-phosphate + H+ + UTP → Diphosphate + UDPglucose  (cytoplasm)
   Genes: AAJ76_100010422-t41_1-p1 or AAJ76_1200075250-t41_1-p1
   Rhea 19889, 19891; KEGG R00289; MetaNetX MNXR143121

5. Phosphoglucosamine mutase, EC 5.4.2.10
   D-Glucosamine 1-phosphate → D-Glucosamine 6-phosphate  (cytoplasm)
   Genes: AAJ76_500027606-t41_1-p1
   Rhea 23426, 23424; KEGG R02060; MetaNetX MNXR102526

6. Glutamine-fructose-6-phosphate transaminase, EC 2.6.1.16
   D-Fructose 6-phosphate + L-Glutamine → D-Glucosamine 6-phosphate + L-Glutamate  (cytoplasm)
   Genes: AAJ76_3600026320-t41_1-p1
   MetaNetX MNXR100107

7. Fatty-acid-CoA ligase (tetradecanoate transport via vectoral Co-A coupling)
   ATP [cytoplasm] + CoA [cytoplasm] + H+ [extracellular] + Tetradecanoate (n-C14:0) [extracellular] → AMP [cytoplasm] + H+ [cytoplasm] + Diphosphate [cytoplasm] + Tetradecanoyl-CoA (n-C14:0CoA) [cytoplasm]
   Genes: AAJ76_700015829-t41_1-p1
   MetaNetX MNXR99147

8. Fatty-acid-CoA ligase (tetradecenoate transport via vectoral Co-A coupling)
   ATP [cytoplasm] + CoA [cytoplasm] + H+ [extracellular] + Tetradecenoate (n-C14:1) [extracellular] → AMP [cytoplasm] + H+ [cytoplasm] + Diphosphate [cytoplasm] + Tetradecenoyl-CoA (n-C14:1CoA) [cytoplasm]
   Genes: AAJ76_700015829-t41_1-p1
   MetaNetX MNXR99149

9. Fatty-acid-CoA ligase (hexadecanoate transport via vectoral Co-A coupling)
   ATP [cytoplasm] + CoA [cytoplasm] + H+ [extracellular] + Hexadecanoate (n-C16:0) [extracellular] → AMP [cytoplasm] + H+ [cytoplasm] + Palmitoyl-CoA (n-C16:0CoA) [cytoplasm] + Diphosphate [cytoplasm]
   Genes: AAJ76_700015829-t41_1-p1
   Rhea 51716, 51718; MetaNetX MNXR99155

10. Fatty-acid-CoA ligase (octadecenoate transport via vectoral Co-A coupling)
   ATP [cytoplasm] + CoA [cytoplasm] + H+ [extracellular] + Octadecenoate (n-C18:1) [extracellular] → AMP [cytoplasm] + H+ [cytoplasm] + Octadecenoyl-CoA (n-C18:1CoA) [cytoplasm] + Diphosphate [cytoplasm]
   Genes: AAJ76_700015829-t41_1-p1
   MetaNetX MNXR99173

11. Fatty-acid-CoA ligase (hexanoate transport via vectoral Co-A coupling)
   ATP [cytoplasm] + CoA [cytoplasm] + H+ [extracellular] + Hexanoate (n-C6:0) [extracellular] → AMP [cytoplasm] + H+ [cytoplasm] + Hexanoyl-CoA (n-C6:0CoA) [cytoplasm] + Diphosphate [cytoplasm]
   Genes: AAJ76_700015829-t41_1-p1
   MetaNetX MNXR99204

12. Fatty-acid-CoA ligase (dodecanoate transport via vectoral Co-A coupling)
   ATP [cytoplasm] + CoA [cytoplasm] + Dodecanoate (n-C12:0) [extracellular] + H+ [extracellular] → AMP [cytoplasm] + Dodecanoyl-CoA (n-C12:0CoA) [cytoplasm] + H+ [cytoplasm] + Diphosphate [cytoplasm]
   Genes: AAJ76_700015829-t41_1-p1
   MetaNetX MNXR99144

13. Fatty-acid-CoA ligase (octanoate transport via vectoral Co-A coupling)
   ATP [cytoplasm] + CoA [cytoplasm] + H+ [extracellular] + Octanoate (n-C8:0) [extracellular] → AMP [cytoplasm] + H+ [cytoplasm] + Octanoyl-CoA (n-C8:0CoA) [cytoplasm] + Diphosphate [cytoplasm]
   Genes: AAJ76_700015829-t41_1-p1
   Rhea 51826, 51827; MetaNetX MNXR99206

14. Fatty-acid-CoA ligase (decanoate transport via vectoral Co-A coupling)
   ATP [cytoplasm] + CoA [cytoplasm] + Decanoate (n-C10:0) [extracellular] + H+ [extracellular] → AMP [cytoplasm] + Decanoyl-CoA (n-C10:0CoA) [cytoplasm] + H+ [cytoplasm] + Diphosphate [cytoplasm]
   Genes: AAJ76_700015829-t41_1-p1
   MetaNetX MNXR99142

15. Fatty-acid-CoA ligase (hexadecenoate transport via vectoral Co-A coupling)
   ATP [cytoplasm] + CoA [cytoplasm] + H+ [extracellular] + Hexadecenoate (n-C16:1) [extracellular] → AMP [cytoplasm] + H+ [cytoplasm] + Hexadecenoyl-CoA (n-C16:1CoA) [cytoplasm] + Diphosphate [cytoplasm]
   Genes: AAJ76_700015829-t41_1-p1
   MetaNetX MNXR99158

16. Fatty-acid-CoA ligase (octadecanoate transport via vectoral Co-A coupling)
   ATP [cytoplasm] + CoA [cytoplasm] + H+ [extracellular] + Octadecanoate (n-C18:0) [extracellular] → AMP [cytoplasm] + H+ [cytoplasm] + Diphosphate [cytoplasm] + Stearoyl-CoA (n-C18:0CoA) [cytoplasm]
   Genes: AAJ76_700015829-t41_1-p1
   Rhea 51722, 51721; MetaNetX MNXR99167

Subsystem: Cell Envelope Biosynthesis